One subsystem of EMBL GEMs Thiobacillus denitrificans ATCC 25259, a genome-scale metabolic model of Thiobacillus denitrificans ATCC 25259: 6 reactions and 4 genes.
The model file names no subsystems; reactions are grouped by the subsystem or pathway that their identifiers have in BiGG, VMH, KEGG or MetaCyc, so a group may be only a fragment of its pathway.

1. Malate synthase, EC 2.3.3.9
   Acetyl-CoA + Glyoxylate + H2O → CoA + H+ + L-Malate  (cytosol)

2. Malic enzyme (NAD), EC 1.1.1.39
   L-Malate + NAD+ → CO2 + NADH + Pyruvate  (cytosol)
   Genes: WP_011311693.1

3. Malic enzyme (NADP), EC 1.1.1.40
   L-Malate + NADP+ → CO2 + NADPH + Pyruvate  (cytosol)
   Genes: WP_011311693.1

4. Inorganic diphosphatase, EC 3.6.1.1
   H2O + Diphosphate → H+ + 2 Phosphate  (cytosol)
   Genes: WP_011311347.1 or WP_041432579.1

5. Inorganic triphosphatase, EC 3.6.1.25
   H2O + Inorganic triphosphate → H+ + Phosphate + Diphosphate  (cytosol)
   Genes: WP_011311347.1

6. Phosphoenolpyruvate carboxylase, EC 4.1.1.31
   CO2 + H2O + Phosphoenolpyruvate → H+ + Oxaloacetate + Phosphate  (cytosol)
   Genes: WP_011311142.1

Subsystem: Anaplerotic Reactions